Biosynthesis of secondary metabolites - Sphingobium chlorophenolicum (part 1 of 3)
KEGG pathway sch01110
Organism: Sphingobium chlorophenolicum (Prokaryotes > Bacteria > Alphaproteobacteria > Sphingobium)
The steps and any description are KEGG's general ones. This genome's genes are matched to them by orthology.
Class: Pathway map

## Valine/isoleucine biosynthesis, pyruvate => valine / 2-oxobutanoate => isoleucine (module M00019, complete in this genome)
1) Pyruvate <=> (S)-2-Acetolactate. (S)-2-Acetolactate + CO2 <=> 2 Pyruvate (R00226, EC 2.2.1.6). Catalysed by acetolactate synthase I/II/III large subunit: Sphch_0568, Sphch_3354, Sphch_4067; acetolactate synthase I/III small subunit: Sphch_0566.
2) (S)-2-Acetolactate <=> 3-Hydroxy-3-methyl-2-oxobutanoic acid (R05071, EC 1.1.1.86). Catalysed by ketol-acid reductoisomerase: Sphch_0565.
3) 3-Hydroxy-3-methyl-2-oxobutanoic acid <=> (R)-2,3-Dihydroxy-3-methylbutanoate. (R)-2,3-Dihydroxy-3-methylbutanoate + NADP+ <=> 3-Hydroxy-3-methyl-2-oxobutanoic acid + NADPH + H+ (R04440, EC 1.1.1.86). Catalysed by ketol-acid reductoisomerase: Sphch_0565.
* Alternative to steps 2-3: (S)-2-Acetolactate => (R)-2,3-Dihydroxy-3-methylbutanoate. (R)-2,3-Dihydroxy-3-methylbutanoate + NADP+ <=> (S)-2-Acetolactate + NADPH + H+ (R04439, EC 1.1.1.86). Catalysed by ketol-acid reductoisomerase: Sphch_0565.
4) (R)-2,3-Dihydroxy-3-methylbutanoate <=> 3-Methyl-2-oxobutanoic acid. (R)-2,3-Dihydroxy-3-methylbutanoate <=> 3-Methyl-2-oxobutanoic acid + H2O (R04441, EC 4.2.1.9). Catalysed by dihydroxy-acid dehydratase: Sphch_2935.
5) 3-Methyl-2-oxobutanoic acid <=> L-Valine. L-Valine + 2-Oxoglutarate <=> 3-Methyl-2-oxobutanoic acid + L-Glutamate (R01214, EC 2.6.1.42). Catalysed by branched-chain amino acid aminotransferase: Sphch_2020.
6) New starting compound: 2-Oxobutanoate <=> (S)-2-Aceto-2-hydroxybutanoate. Pyruvate + 2-Oxobutanoate <=> (S)-2-Aceto-2-hydroxybutanoate + CO2 (R08648, EC 2.2.1.6). Catalysed by acetolactate synthase I/II/III large subunit: Sphch_0568, Sphch_3354, Sphch_4067; acetolactate synthase I/III small subunit: Sphch_0566.
7) (S)-2-Aceto-2-hydroxybutanoate <=> (R)-3-Hydroxy-3-methyl-2-oxopentanoate (R05069, EC 1.1.1.86). Catalysed by ketol-acid reductoisomerase: Sphch_0565.
8) (R)-3-Hydroxy-3-methyl-2-oxopentanoate <=> (R)-2,3-Dihydroxy-3-methylpentanoate. (R)-2,3-Dihydroxy-3-methylpentanoate + NADP+ <=> (R)-3-Hydroxy-3-methyl-2-oxopentanoate + NADPH + H+ (R05068, EC 1.1.1.86). Catalysed by ketol-acid reductoisomerase: Sphch_0565.
9) (R)-2,3-Dihydroxy-3-methylpentanoate <=> (S)-3-Methyl-2-oxopentanoic acid. (R)-2,3-Dihydroxy-3-methylpentanoate <=> (S)-3-Methyl-2-oxopentanoic acid + H2O (R05070, EC 4.2.1.9). Catalysed by dihydroxy-acid dehydratase: Sphch_2935.
10) (S)-3-Methyl-2-oxopentanoic acid <=> L-Isoleucine. L-Isoleucine + 2-Oxoglutarate <=> (S)-3-Methyl-2-oxopentanoic acid + L-Glutamate (R02199, EC 2.6.1.42). Catalysed by branched-chain amino acid aminotransferase: Sphch_2020.

## Histidine biosynthesis, PRPP => histidine (module M00026, complete in this genome)
1) 5-Phospho-alpha-D-ribose 1-diphosphate <=> 1-(5-Phospho-D-ribosyl)-ATP. 1-(5-Phospho-D-ribosyl)-ATP + Diphosphate <=> ATP + 5-Phospho-alpha-D-ribose 1-diphosphate (R01071, EC 2.4.2.17). Catalysed by ATP phosphoribosyltransferase: Sphch_2382; ATP phosphoribosyltransferase regulatory subunit: Sphch_1965.
2) 1-(5-Phospho-D-ribosyl)-ATP <=> Phosphoribosyl-AMP. 1-(5-Phospho-D-ribosyl)-ATP + H2O <=> Phosphoribosyl-AMP + Diphosphate (R04035, EC 3.6.1.31). Catalysed by phosphoribosyl-ATP pyrophosphohydrolase: Sphch_0303.
3) Phosphoribosyl-AMP <=> 5-(5-Phospho-D-ribosylaminoformimino)-1-(5-phosphoribosyl)-imidazole-4-carboxamide. Phosphoribosyl-AMP + H2O <=> 5-(5-Phospho-D-ribosylaminoformimino)-1-(5-phosphoribosyl)-imidazole-4-carboxamide (R04037, EC 3.5.4.19). Catalysed by phosphoribosyl-AMP cyclohydrolase: Sphch_0639.
4) 5-(5-Phospho-D-ribosylaminoformimino)-1-(5-phosphoribosyl)-imidazole-4-carboxamide <=> N-(5'-Phospho-D-1'-ribulosylformimino)-5-amino-1-(5''-phospho-D-ribosyl)-4-imidazolecarboxamide (R04640, EC 5.3.1.16). Catalysed by phosphoribosylformimino-5-aminoimidazole carboxamide ribotide isomerase: Sphch_0306.
5) N-(5'-Phospho-D-1'-ribulosylformimino)-5-amino-1-(5''-phospho-D-ribosyl)-4-imidazolecarboxamide <=> D-erythro-1-(Imidazol-4-yl)glycerol 3-phosphate. N-(5'-Phospho-D-1'-ribulosylformimino)-5-amino-1-(5''-phospho-D-ribosyl)-4-imidazolecarboxamide + L-Glutamine <=> D-erythro-1-(Imidazol-4-yl)glycerol 3-phosphate + 1-(5'-Phosphoribosyl)-5-amino-4-imidazolecarboxamide + L-Glutamate (R04558, EC 4.3.2.10). Catalysed by imidazole glycerol-phosphate synthase subunit HisF: Sphch_0305; imidazole glycerol-phosphate synthase subunit HisH: Sphch_0307.
6) D-erythro-1-(Imidazol-4-yl)glycerol 3-phosphate <=> 3-(Imidazol-4-yl)-2-oxopropyl phosphate. D-erythro-1-(Imidazol-4-yl)glycerol 3-phosphate <=> 3-(Imidazol-4-yl)-2-oxopropyl phosphate + H2O (R03457, EC 4.2.1.19). Catalysed by imidazoleglycerol-phosphate dehydratase: Sphch_0308.
7) 3-(Imidazol-4-yl)-2-oxopropyl phosphate <=> L-Histidinol phosphate. L-Histidinol phosphate + 2-Oxoglutarate <=> 3-(Imidazol-4-yl)-2-oxopropyl phosphate + L-Glutamate (R03243, EC 2.6.1.9). Catalysed by histidinol-phosphate aminotransferase: Sphch_1603, Sphch_1604, Sphch_2349.
8) L-Histidinol phosphate <=> L-Histidinol. L-Histidinol phosphate + H2O <=> L-Histidinol + Orthophosphate (R03013, EC 3.1.3.15). Catalysed by histidinol-phosphatase: Sphch_2336.
9) L-Histidinol <=> L-Histidinal. L-Histidinol + NAD+ <=> L-Histidinal + NADH + H+ (R03012, EC 1.1.1.23). Catalysed by histidinol dehydrogenase: Sphch_2383.
10) L-Histidinal <=> L-Histidine. L-Histidinal + H2O + NAD+ <=> L-Histidine + NADH + H+ (R01163, EC 1.1.1.23). Catalysed by histidinol dehydrogenase: Sphch_2383.

## Heme biosynthesis, animals and fungi, glycine => heme (module M00868, complete in this genome)
1) Glycine <=> 5-Aminolevulinate. Succinyl-CoA + Glycine <=> 5-Aminolevulinate + CoA + CO2 (R00830, EC 2.3.1.37). Catalysed by 5-aminolevulinate synthase: Sphch_0777.
2) 5-Aminolevulinate <=> Porphobilinogen. 2 5-Aminolevulinate <=> Porphobilinogen + 2 H2O (R00036, EC 4.2.1.24). Catalysed by porphobilinogen synthase: Sphch_1094.
3) Porphobilinogen <=> Hydroxymethylbilane. 4 Porphobilinogen + H2O <=> Hydroxymethylbilane + 4 Ammonia (R00084, EC 2.5.1.61). Catalysed by hydroxymethylbilane synthase: Sphch_2327.
4) Hydroxymethylbilane <=> Uroporphyrinogen III. Hydroxymethylbilane <=> Uroporphyrinogen III + H2O (R03165, EC 4.2.1.75). Catalysed by uroporphyrinogen-III synthase: Sphch_2328.
5) Uroporphyrinogen III <=> Coproporphyrinogen III. Uroporphyrinogen III <=> Coproporphyrinogen III + 4 CO2 (R03197, EC 4.1.1.37). Catalysed by uroporphyrinogen decarboxylase: Sphch_2223.
6) Coproporphyrinogen III <=> Protoporphyrinogen IX. Coproporphyrinogen III + Oxygen <=> Protoporphyrinogen IX + 2 CO2 + 2 H2O (R03220, EC 1.3.3.3). Catalysed by coproporphyrinogen III oxidase: Sphch_2673.
7) Protoporphyrinogen IX <=> Protoporphyrin. Protoporphyrinogen IX + 3 Oxygen <=> Protoporphyrin + 3 Hydrogen peroxide (R03222, EC 1.3.3.4). Catalysed by protoporphyrinogen/coproporphyrinogen III oxidase: Sphch_0453.
8) Protoporphyrin <=> Heme. Protoporphyrin + Fe2+ <=> Heme + 2 H+ (R00310, EC 4.98.1.1). Catalysed by protoporphyrin/coproporphyrin ferrochelatase: Sphch_3123.

## Shikimate pathway, phosphoenolpyruvate + erythrose-4P => chorismate (module M00022, complete in this genome)
1) Phosphoenolpyruvate + D-Erythrose 4-phosphate <=> 2-Dehydro-3-deoxy-D-arabino-heptonate 7-phosphate. Phosphoenolpyruvate + D-Erythrose 4-phosphate + H2O <=> 2-Dehydro-3-deoxy-D-arabino-heptonate 7-phosphate + Orthophosphate (R01826, EC 2.5.1.54). Catalysed by 3-deoxy-7-phosphoheptulonate synthase: Sphch_1688.
2) 2-Dehydro-3-deoxy-D-arabino-heptonate 7-phosphate <=> 3-Dehydroquinate. 2-Dehydro-3-deoxy-D-arabino-heptonate 7-phosphate <=> 3-Dehydroquinate + Orthophosphate (R03083, EC 4.2.3.4). Catalysed by 3-dehydroquinate synthase: Sphch_1326.
3) 3-Dehydroquinate <=> 3-Dehydroshikimate. 3-Dehydroquinate <=> 3-Dehydroshikimate + H2O (R03084, EC 4.2.1.10). Catalysed by 3-dehydroquinate dehydratase II: Sphch_1677.
4) 3-Dehydroshikimate <=> Shikimate. Shikimate + NADP+ <=> 3-Dehydroshikimate + NADPH + H+ (R02413, EC 1.1.1.25). Catalysed by shikimate dehydrogenase: Sphch_2226.
5) Shikimate <=> Shikimate 3-phosphate. ATP + Shikimate <=> ADP + Shikimate 3-phosphate (R02412, EC 2.7.1.71). Catalysed by shikimate kinase: Sphch_1325.
6) Shikimate 3-phosphate <=> 5-O-(1-Carboxyvinyl)-3-phosphoshikimate. Phosphoenolpyruvate + Shikimate 3-phosphate <=> Orthophosphate + 5-O-(1-Carboxyvinyl)-3-phosphoshikimate (R03460, EC 2.5.1.19). Catalysed by 3-phosphoshikimate 1-carboxyvinyltransferase: Sphch_0652.
7) 5-O-(1-Carboxyvinyl)-3-phosphoshikimate <=> Chorismate. 5-O-(1-Carboxyvinyl)-3-phosphoshikimate <=> Chorismate + Orthophosphate (R01714, EC 4.2.3.5). Catalysed by chorismate synthase: Sphch_1954.

## Tryptophan biosynthesis, chorismate => tryptophan (module M00023, complete in this genome)
1) Chorismate <=> Anthranilate. Chorismate + Ammonia <=> Anthranilate + Pyruvate + H2O (R00985, EC 4.1.3.27). Catalysed by anthranilate synthase component I: Sphch_1263; anthranilate synthase component II: Sphch_1737. Alternatively: Chorismate + L-Glutamine <=> Anthranilate + Pyruvate + L-Glutamate (R00986, EC 4.1.3.27). Catalysed by anthranilate synthase component I: Sphch_1263; anthranilate synthase component II: Sphch_1737.
2) Anthranilate <=> N-(5-Phospho-D-ribosyl)anthranilate. N-(5-Phospho-D-ribosyl)anthranilate + Diphosphate <=> Anthranilate + 5-Phospho-alpha-D-ribose 1-diphosphate (R01073, EC 2.4.2.18). Catalysed by anthranilate phosphoribosyltransferase: Sphch_1738.
3) N-(5-Phospho-D-ribosyl)anthranilate <=> 1-(2-Carboxyphenylamino)-1-deoxy-D-ribulose 5-phosphate (R03509, EC 5.3.1.24). Catalysed by phosphoribosylanthranilate isomerase: Sphch_0668.
4) 1-(2-Carboxyphenylamino)-1-deoxy-D-ribulose 5-phosphate <=> Indoleglycerol phosphate. 1-(2-Carboxyphenylamino)-1-deoxy-D-ribulose 5-phosphate <=> Indoleglycerol phosphate + CO2 + H2O (R03508, EC 4.1.1.48). Catalysed by indole-3-glycerol phosphate synthase: Sphch_1739.
5) Indoleglycerol phosphate <=> L-Tryptophan. L-Serine + Indoleglycerol phosphate <=> L-Tryptophan + D-Glyceraldehyde 3-phosphate + H2O (R02722, EC 4.2.1.20). Catalysed by tryptophan synthase alpha chain: Sphch_0666; tryptophan synthase beta chain: Sphch_0667.

## Glyoxylate cycle (module M00012, complete in this genome)
1) Acetyl-CoA + Oxaloacetate <=> Citrate. Citrate + CoA <=> Acetyl-CoA + H2O + Oxaloacetate (R00351, EC 2.3.3.1). Catalysed by citrate synthase: Sphch_1748.
2) Citrate <=> cis-Aconitate. Citrate <=> cis-Aconitate + H2O (R01325, EC 4.2.1.3). Catalysed by aconitate hydratase A / 2-methylisocitrate dehydratase: Sphch_1144.
3) cis-Aconitate <=> Isocitrate. Isocitrate <=> cis-Aconitate + H2O (R01900, EC 4.2.1.3). Catalysed by aconitate hydratase A / 2-methylisocitrate dehydratase: Sphch_1144.
4) Isocitrate <=> Glyoxylate. Isocitrate <=> Succinate + Glyoxylate (R00479, EC 4.1.3.1). Catalysed by isocitrate/methylisocitrate lyase: Sphch_2843.
5) Acetyl-CoA + Glyoxylate <=> (S)-Malate. (S)-Malate + CoA <=> Acetyl-CoA + H2O + Glyoxylate (R00472, EC 2.3.3.9). Catalysed by malate synthase: Sphch_0644.
6) (S)-Malate <=> Oxaloacetate. (S)-Malate + NAD+ <=> Oxaloacetate + NADH + H+ (R00342, EC 1.1.1.37). Catalysed by malate dehydrogenase: Sphch_1354.

## Threonine biosynthesis, aspartate => homoserine => threonine (module M00018, complete in this genome)
1) L-Aspartate <=> 4-Phospho-L-aspartate. ATP + L-Aspartate <=> ADP + 4-Phospho-L-aspartate (R00480, EC 2.7.2.4). Catalysed by aspartate kinase: Sphch_1613.
2) 4-Phospho-L-aspartate <=> L-Aspartate 4-semialdehyde. L-Aspartate 4-semialdehyde + Orthophosphate + NADP+ <=> 4-Phospho-L-aspartate + NADPH + H+ (R02291, EC 1.2.1.11). Catalysed by aspartate-semialdehyde dehydrogenase: Sphch_0740.
3) L-Aspartate 4-semialdehyde <=> L-Homoserine. L-Homoserine + NAD+ <=> L-Aspartate 4-semialdehyde + NADH + H+ (R01773, EC 1.1.1.3). Catalysed by homoserine dehydrogenase: Sphch_2882. Alternatively: L-Homoserine + NADP+ <=> L-Aspartate 4-semialdehyde + NADPH + H+ (R01775, EC 1.1.1.3). Catalysed by homoserine dehydrogenase: Sphch_2882.
4) L-Homoserine <=> O-Phospho-L-homoserine. ATP + L-Homoserine <=> ADP + O-Phospho-L-homoserine (R01771, EC 2.7.1.39). Catalysed by homoserine kinase type II: Sphch_1448.
5) O-Phospho-L-homoserine <=> L-Threonine. O-Phospho-L-homoserine + H2O <=> L-Threonine + Orthophosphate (R01466, EC 4.2.3.1). Catalysed by threonine synthase: Sphch_2463.

## Lycopene biosynthesis, geranylgeranyl-PP => lycopene (module M00097, complete in this genome)
1) Geranylgeranyl diphosphate <=> Prephytoene diphosphate. 2 Geranylgeranyl diphosphate <=> Diphosphate + Prephytoene diphosphate (R02065, EC 2.5.1.32). Catalysed by 15-cis-phytoene synthase: Sphch_1941.
2) Prephytoene diphosphate <=> 15-cis-Phytoene. Prephytoene diphosphate <=> Diphosphate + 15-cis-Phytoene (R04218, EC 2.5.1.32). Catalysed by 15-cis-phytoene synthase: Sphch_1941.
3) 15-cis-Phytoene <=> 15,9'-dicis-Phytofluene. Reaction R09653. No gene is listed for this step.
4) 15,9'-dicis-Phytofluene <=> 9,15,9'-tricis-zeta-Carotene. Reaction R09654. No gene is listed for this step.
5) 9,15,9'-tricis-zeta-Carotene <=> 9,9'-dicis-zeta-Carotene. Reaction R09655. No gene is listed for this step.
6) 9,9'-dicis-zeta-Carotene <=> 7,9,9'-tricis-Neurosporene. Reaction R09656. No gene is listed for this step.
7) 7,9,9'-tricis-Neurosporene <=> 7,9,7',9'-tetracis-Lycopene. Reaction R09658. No gene is listed for this step.
8) 7,9,7',9'-tetracis-Lycopene <=> Lycopene. Reaction R07512. No gene is listed for this step.
9) From the product of step 2: 15-cis-Phytoene <=> all-trans-Phytofluene. 15-cis-Phytoene + Acceptor <=> all-trans-Phytofluene + Reduced acceptor (R09692, EC 1.3.99.28, 1.3.99.29, 1.3.99.31). Catalysed by phytoene desaturase: Sphch_1943.
10) all-trans-Phytofluene <=> all-trans-zeta-Carotene. all-trans-Phytofluene + Acceptor <=> all-trans-zeta-Carotene + Reduced acceptor (R04787, EC 1.3.99.28, 1.3.99.29, 1.3.99.31). Catalysed by phytoene desaturase: Sphch_1943.
11) all-trans-zeta-Carotene <=> all-trans-Neurosporene. all-trans-zeta-Carotene + Reduced acceptor + Oxygen <=> all-trans-Neurosporene + 2 H2O + Acceptor (R04798, EC 1.3.99.26, 1.3.99.28, 1.3.99.31). Catalysed by phytoene desaturase: Sphch_1943.
12) all-trans-Neurosporene <=> Lycopene. all-trans-Neurosporene + Reduced acceptor + Oxygen <=> Lycopene + Acceptor + 2 H2O (R04800, EC 1.3.99.26, 1.3.99.31). Catalysed by phytoene desaturase: Sphch_1943.

## Leucine biosynthesis, 2-oxoisovalerate => 2-oxoisocaproate (module M00432, complete in this genome)
1) 3-Methyl-2-oxobutanoic acid + Acetyl-CoA <=> alpha-Isopropylmalate. alpha-Isopropylmalate + CoA <=> Acetyl-CoA + 3-Methyl-2-oxobutanoic acid + H2O (R01213, EC 2.3.3.13). Catalysed by 2-isopropylmalate synthase: Sphch_0563.
2) alpha-Isopropylmalate <=> (2R,3S)-3-Isopropylmalate. alpha-Isopropylmalate <=> 2-Isopropylmaleate + H2O (R03968, EC 4.2.1.33). Catalysed by 3-isopropylmalate/(R)-2-methylmalate dehydratase large subunit: Sphch_2845, Sphch_3291, Sphch_3871; 3-isopropylmalate/(R)-2-methylmalate dehydratase small subunit: Sphch_2847, Sphch_3290, Sphch_3870. Then: (2R,3S)-3-Isopropylmalate <=> 2-Isopropylmaleate + H2O (R04001, EC 4.2.1.33). Catalysed by 3-isopropylmalate/(R)-2-methylmalate dehydratase large subunit: Sphch_2845, Sphch_3291, Sphch_3871; 3-isopropylmalate/(R)-2-methylmalate dehydratase small subunit: Sphch_2847, Sphch_3290, Sphch_3870.
3) (2R,3S)-3-Isopropylmalate => 4-Methyl-2-oxopentanoate. (2R,3S)-3-Isopropylmalate + NAD+ <=> (2S)-2-Isopropyl-3-oxosuccinate + NADH + H+ (R04426, EC 1.1.1.85). Catalysed by 3-isopropylmalate dehydrogenase: Sphch_0371, Sphch_3306. Then: 4-Methyl-2-oxopentanoate + CO2 <=> (2S)-2-Isopropyl-3-oxosuccinate (R01652). Non-enzymatic.

## dTDP-L-Rha biosynthesis, Glc-1P => dTDP-L-Rha (module M00793, complete in this genome)
1) D-Glucose 1-phosphate <=> dTDP-glucose. dTTP + D-Glucose 1-phosphate <=> Diphosphate + dTDP-glucose (R02328, EC 2.7.7.24). Catalysed by glucose-1-phosphate thymidylyltransferase: Sphch_2689.
2) dTDP-glucose <=> dTDP-4-oxo-6-deoxy-D-glucose. dTDP-glucose <=> dTDP-4-oxo-6-deoxy-D-glucose + H2O (R06513, EC 4.2.1.46). Catalysed by dTDP-glucose 4,6-dehydratase: Sphch_2692.
3) dTDP-4-oxo-6-deoxy-D-glucose <=> dTDP-4-dehydro-beta-L-rhamnose (R06514, EC 5.1.3.13). Catalysed by dTDP-4-dehydrorhamnose 3,5-epimerase: Sphch_2690.
4) dTDP-4-dehydro-beta-L-rhamnose <=> dTDP-L-rhamnose. dTDP-L-rhamnose + NADP+ <=> dTDP-4-dehydro-beta-L-rhamnose + NADPH + H+ (R02777, EC 1.1.1.133). Catalysed by dTDP-4-dehydrorhamnose reductase: Sphch_2691.

## Zeaxanthin biosynthesis, lycopene => beta-carotene => zeaxanthin (module M01045, complete in this genome)
1) Lycopene <=> gamma-Carotene (R05341, EC 5.5.1.19). Catalysed by lycopene beta-cyclase: Sphch_1944.
2) gamma-Carotene <=> beta-Carotene (R03824, EC 5.5.1.19). Catalysed by lycopene beta-cyclase: Sphch_1944.
3) beta-Carotene <=> beta-Cryptoxanthin. beta-Carotene + 2 Reduced ferredoxin + H+ + Oxygen <=> beta-Cryptoxanthin + 2 Oxidized ferredoxin + H2O (R07558, EC 1.14.15.24). Catalysed by beta-carotene 3-hydroxylase: Sphch_2465.
4) beta-Cryptoxanthin <=> Zeaxanthin. beta-Cryptoxanthin + 2 Reduced ferredoxin + H+ + Oxygen <=> Zeaxanthin + 2 Oxidized ferredoxin + H2O (R07559, EC 1.14.15.24). Catalysed by beta-carotene 3-hydroxylase: Sphch_2465.

## Cysteine biosynthesis, serine => cysteine (module M00021, complete in this genome)
1) L-Serine <=> O-Acetyl-L-serine. L-Serine + Acetyl-CoA <=> O-Acetyl-L-serine + CoA (R00586, EC 2.3.1.30). Catalysed by serine O-acetyltransferase: Sphch_0484, Sphch_1111, Sphch_1383.
2) O-Acetyl-L-serine + Hydrogen sulfide <=> L-Cysteine. O-Acetyl-L-serine + Hydrogen sulfide <=> L-Cysteine + Acetate (R00897, EC 2.5.1.47). Catalysed by cysteine synthase: Sphch_1435, Sphch_3515.

## Heme biosynthesis, plants and bacteria, glutamate => heme (module M00121, partly present)
1) L-Glutamate <=> L-Glutamyl-tRNA(Glu). tRNA(Glu) + L-Glutamate + ATP <=> L-Glutamyl-tRNA(Glu) + Diphosphate + AMP (R05578, EC 6.1.1.17). Catalysed by glutamyl-tRNA synthetase: Sphch_1747, Sphch_2331.
2) L-Glutamyl-tRNA(Glu) <=> (S)-4-Amino-5-oxopentanoate. Reaction R04109. No gene is listed for this step.
3) (S)-4-Amino-5-oxopentanoate <=> 5-Aminolevulinate. Reaction R02272. No gene is listed for this step.
4) 5-Aminolevulinate <=> Porphobilinogen. Reaction R00036 (Sphch_1094), as in step 2 of module M00868.
5) Porphobilinogen <=> Hydroxymethylbilane. Reaction R00084 (Sphch_2327), as in step 3 of module M00868.
6) Hydroxymethylbilane <=> Uroporphyrinogen III. Reaction R03165 (Sphch_2328), as in step 4 of module M00868.
7) Uroporphyrinogen III <=> Coproporphyrinogen III. Reaction R03197 (Sphch_2223), as in step 5 of module M00868.
8) Coproporphyrinogen III <=> Protoporphyrinogen IX. Reaction R03220 (Sphch_2673), as in step 6 of module M00868. Alternatively: Coproporphyrinogen III + 2 S-Adenosyl-L-methionine <=> Protoporphyrinogen IX + 2 CO2 + 2 L-Methionine + 2 5'-Deoxyadenosine (R06895, EC 1.3.98.3). Catalysed by oxygen-independent coproporphyrinogen III oxidase: Sphch_3384.
9) Protoporphyrinogen IX => Protoporphyrin. Reaction R03222 (Sphch_0453), as in step 7 of module M00868. Alternatively: Protoporphyrinogen IX + 3 Acceptor <=> Protoporphyrin + 3 Reduced acceptor (R12605, EC 1.3.99.-). Catalysed by protoporphyrinogen IX oxidase: Sphch_2222.
10) Protoporphyrin <=> Heme. Reaction R00310 (Sphch_3123), as in step 8 of module M00868.

## Riboflavin biosynthesis, plants and bacteria, GTP => riboflavin/FMN/FAD (module M00125, partly present)
1) GTP <=> 2,5-Diamino-6-(5-phospho-D-ribosylamino)pyrimidin-4(3H)-one. GTP + 4 H2O <=> Formate + 2,5-Diamino-6-(5-phospho-D-ribosylamino)pyrimidin-4(3H)-one + 2 Orthophosphate (R00425, EC 3.5.4.25). Catalysed by GTP cyclohydrolase II: Sphch_2209; 3,4-dihydroxy 2-butanone 4-phosphate synthase / GTP cyclohydrolase II: Sphch_2369, Sphch_3063.
2) 2,5-Diamino-6-(5-phospho-D-ribosylamino)pyrimidin-4(3H)-one <=> 5-Amino-6-(5'-phosphoribosylamino)uracil. 2,5-Diamino-6-(5-phospho-D-ribosylamino)pyrimidin-4(3H)-one + H2O <=> 5-Amino-6-(5'-phosphoribosylamino)uracil + Ammonia (R03459, EC 3.5.4.26). Catalysed by diaminohydroxyphosphoribosylaminopyrimidine deaminase / 5-amino-6-(5-phosphoribosylamino)uracil reductase: Sphch_2371.
3) 5-Amino-6-(5'-phosphoribosylamino)uracil <=> 5-Amino-6-(5'-phospho-D-ribitylamino)uracil. 5-Amino-6-(5'-phospho-D-ribitylamino)uracil + NADP+ <=> 5-Amino-6-(5'-phosphoribosylamino)uracil + NADPH + H+ (R03458, EC 1.1.1.193). Catalysed by diaminohydroxyphosphoribosylaminopyrimidine deaminase / 5-amino-6-(5-phosphoribosylamino)uracil reductase: Sphch_2371.
4) 5-Amino-6-(5'-phospho-D-ribitylamino)uracil <=> 5-Amino-6-(1-D-ribitylamino)uracil. Reaction R07280. No gene is listed for this step.
5) New starting compound: D-Ribulose 5-phosphate <=> L-3,4-Dihydroxybutan-2-one 4-phosphate. D-Ribulose 5-phosphate <=> L-3,4-Dihydroxybutan-2-one 4-phosphate + Formate (R07281, EC 4.1.99.12). Catalysed by 3,4-dihydroxy 2-butanone 4-phosphate synthase / GTP cyclohydrolase II: Sphch_2369, Sphch_3063.
6) 5-Amino-6-(1-D-ribitylamino)uracil + L-3,4-Dihydroxybutan-2-one 4-phosphate <=> 6,7-Dimethyl-8-(D-ribityl)lumazine. 5-Amino-6-(1-D-ribitylamino)uracil + L-3,4-Dihydroxybutan-2-one 4-phosphate <=> 6,7-Dimethyl-8-(D-ribityl)lumazine + 2 H2O + Orthophosphate (R04457, EC 2.5.1.78). Catalysed by 6,7-dimethyl-8-ribityllumazine synthase: Sphch_2368.
7) 6,7-Dimethyl-8-(D-ribityl)lumazine <=> Riboflavin. 2 6,7-Dimethyl-8-(D-ribityl)lumazine <=> Riboflavin + 5-Amino-6-(1-D-ribitylamino)uracil (R00066, EC 2.5.1.9). Catalysed by riboflavin synthase: Sphch_2370.
8) Riboflavin <=> FMN. ATP + Riboflavin <=> ADP + FMN (R00549, EC 2.7.1.26). Catalysed by riboflavin kinase / FMN adenylyltransferase: Sphch_1129.
9) FMN <=> FAD. ATP + FMN <=> Diphosphate + FAD (R00161, EC 2.7.7.2). Catalysed by riboflavin kinase / FMN adenylyltransferase: Sphch_1129.

## C5 isoprenoid biosynthesis, non-mevalonate pathway (module M00096, partly present)
1) D-Glyceraldehyde 3-phosphate + Pyruvate <=> 1-Deoxy-D-xylulose 5-phosphate. Pyruvate + D-Glyceraldehyde 3-phosphate <=> 1-Deoxy-D-xylulose 5-phosphate + CO2 (R05636, EC 2.2.1.7). Catalysed by 1-deoxy-D-xylulose-5-phosphate synthase: Sphch_1123.
2) 1-Deoxy-D-xylulose 5-phosphate <=> 2-C-Methyl-D-erythritol 4-phosphate. 2-C-Methyl-D-erythritol 4-phosphate + NADP+ <=> 1-Deoxy-D-xylulose 5-phosphate + NADPH + H+ (R05688, EC 1.1.1.267). Catalysed by 1-deoxy-D-xylulose-5-phosphate reductoisomerase: Sphch_1332.
3) 2-C-Methyl-D-erythritol 4-phosphate <=> 4-(Cytidine 5'-diphospho)-2-C-methyl-D-erythritol. 2-C-Methyl-D-erythritol 4-phosphate + CTP <=> 4-(Cytidine 5'-diphospho)-2-C-methyl-D-erythritol + Diphosphate (R05633, EC 2.7.7.60). Catalysed by 2-C-methyl-D-erythritol 4-phosphate cytidylyltransferase / 2-C-methyl-D-erythritol 2,4-cyclodiphosphate synthase: Sphch_0701.
4) 4-(Cytidine 5'-diphospho)-2-C-methyl-D-erythritol <=> 2-Phospho-4-(cytidine 5'-diphospho)-2-C-methyl-D-erythritol. 4-(Cytidine 5'-diphospho)-2-C-methyl-D-erythritol + ATP <=> 2-Phospho-4-(cytidine 5'-diphospho)-2-C-methyl-D-erythritol + ADP (R05634, EC 2.7.1.148). Catalysed by 4-diphosphocytidyl-2-C-methyl-D-erythritol kinase: Sphch_0787.
5) 2-Phospho-4-(cytidine 5'-diphospho)-2-C-methyl-D-erythritol <=> 2-C-Methyl-D-erythritol 2,4-cyclodiphosphate. 2-Phospho-4-(cytidine 5'-diphospho)-2-C-methyl-D-erythritol <=> 2-C-Methyl-D-erythritol 2,4-cyclodiphosphate + CMP (R05637, EC 4.6.1.12). Catalysed by 2-C-methyl-D-erythritol 4-phosphate cytidylyltransferase / 2-C-methyl-D-erythritol 2,4-cyclodiphosphate synthase: Sphch_0701.
6) 2-C-Methyl-D-erythritol 2,4-cyclodiphosphate <=> 1-Hydroxy-2-methyl-2-butenyl 4-diphosphate. 2-C-Methyl-D-erythritol 2,4-cyclodiphosphate + 2 Reduced ferredoxin <=> 1-Hydroxy-2-methyl-2-butenyl 4-diphosphate + H2O + 2 Oxidized ferredoxin (R08689, EC 1.17.7.1). Catalysed by (E)-4-hydroxy-3-methylbut-2-enyl-diphosphate synthase: Sphch_2216. Alternatively: 1-Hydroxy-2-methyl-2-butenyl 4-diphosphate + H2O + Oxidized flavodoxin <=> 2-C-Methyl-D-erythritol 2,4-cyclodiphosphate + Reduced flavodoxin (R10859, EC 1.17.7.3). Catalysed by (E)-4-hydroxy-3-methylbut-2-enyl-diphosphate synthase: Sphch_2216.
7) 1-Hydroxy-2-methyl-2-butenyl 4-diphosphate <=> Isopentenyl diphosphate. 1-Hydroxy-2-methyl-2-butenyl 4-diphosphate + 2 Reduced ferredoxin + 2 H+ <=> Isopentenyl diphosphate + 2 Oxidized ferredoxin + H2O (R05884, EC 1.17.7.4). Catalysed by 4-hydroxy-3-methylbut-2-en-1-yl diphosphate reductase: Sphch_1447.
8) Isopentenyl diphosphate <=> Dimethylallyl diphosphate. Reaction R01123. No gene is listed for this step.

## Lysine biosynthesis, DAP aminotransferase pathway, aspartate => lysine (module M00527, partly present)
1) L-Aspartate <=> 4-Phospho-L-aspartate. Reaction R00480 (Sphch_1613), as in step 1 of module M00018.
2) 4-Phospho-L-aspartate <=> L-Aspartate 4-semialdehyde. Reaction R02291 (Sphch_0740), as in step 2 of module M00018.
3) L-Aspartate 4-semialdehyde <=> (2S,4S)-4-Hydroxy-2,3,4,5-tetrahydrodipicolinate. L-Aspartate 4-semialdehyde + Pyruvate <=> (2S,4S)-4-Hydroxy-2,3,4,5-tetrahydrodipicolinate + H2O (R10147, EC 4.3.3.7). Catalysed by 4-hydroxy-tetrahydrodipicolinate synthase: Sphch_1790.
4) (2S,4S)-4-Hydroxy-2,3,4,5-tetrahydrodipicolinate <=> 2,3,4,5-Tetrahydrodipicolinate. 2,3,4,5-Tetrahydrodipicolinate + NAD+ + H2O <=> (2S,4S)-4-Hydroxy-2,3,4,5-tetrahydrodipicolinate + NADH + H+ (R04198, EC 1.17.1.8). Catalysed by 4-hydroxy-tetrahydrodipicolinate reductase: Sphch_1021. Alternatively: 2,3,4,5-Tetrahydrodipicolinate + NADP+ + H2O <=> (2S,4S)-4-Hydroxy-2,3,4,5-tetrahydrodipicolinate + NADPH + H+ (R04199, EC 1.17.1.8). Catalysed by 4-hydroxy-tetrahydrodipicolinate reductase: Sphch_1021.
5) 2,3,4,5-Tetrahydrodipicolinate <=> LL-2,6-Diaminoheptanedioate. Reaction R07613. No gene is listed for this step.
6) LL-2,6-Diaminoheptanedioate <=> meso-2,6-Diaminoheptanedioate (R02735, EC 5.1.1.7). Catalysed by diaminopimelate epimerase: Sphch_1642.
7) meso-2,6-Diaminoheptanedioate <=> L-Lysine. meso-2,6-Diaminoheptanedioate <=> L-Lysine + CO2 (R00451, EC 4.1.1.20). Catalysed by diaminopimelate decarboxylase: Sphch_1239, Sphch_1731.

## Ubiquinone biosynthesis, prokaryotes, chorismate (+ polyprenyl-PP) => ubiquinol (module M00117, partly present)
1) Chorismate <=> 4-Hydroxybenzoate. Reaction R01302. No gene is listed for this step.
2) 4-Hydroxybenzoate + all-trans-Polyprenyl diphosphate <=> 4-Hydroxy-3-polyprenylbenzoate. all-trans-Polyprenyl diphosphate + 4-Hydroxybenzoate <=> 4-Hydroxy-3-polyprenylbenzoate + Diphosphate (R05000, EC 2.5.1.39). Catalysed by 4-hydroxybenzoate polyprenyltransferase: Sphch_2072.
3) 4-Hydroxy-3-polyprenylbenzoate <=> 2-Polyprenylphenol. Reaction R04985. No gene is listed for this step.
4) 2-Polyprenylphenol <=> 2-Polyprenyl-6-hydroxyphenol. Reaction R08768. No gene is listed for this step.
5) 2-Polyprenyl-6-hydroxyphenol <=> 2-Polyprenyl-6-methoxyphenol. 2-Polyprenyl-6-hydroxyphenol + S-Adenosyl-L-methionine <=> 2-Polyprenyl-6-methoxyphenol + S-Adenosyl-L-homocysteine (R08769, EC 2.1.1.222). Catalysed by 2-polyprenyl-6-hydroxyphenyl methylase / 3-demethylubiquinone-9 3-methyltransferase: Sphch_1614.
6) 2-Polyprenyl-6-methoxyphenol <=> 2-Methoxy-6-all-trans-polyprenyl-1,4-benzoquinol. 2-Polyprenyl-6-methoxyphenol + Oxygen <=> 2-Methoxy-6-all-trans-polyprenyl-1,4-benzoquinol + H2O (R12658, EC 1.14.13.-). Catalysed by 2-octaprenyl-6-methoxyphenol hydroxylase: Sphch_2019.
